Retinol metabolism in Levilactobacillus brevis
Subsystem of Lactobacillus brevis strain ZG1 (Tjmoutinho/Lactobacillus), a genome-scale metabolic model of Levilactobacillus brevis. It holds 4 reactions and 6 genes.
The model file names no subsystems; reactions are grouped by the subsystem or pathway that their identifiers have in BiGG, VMH, KEGG or MetaCyc, so a group may be only a fragment of its pathway.

1. Palmitoyl-CoA:retinol O-acyltransferase (rxn01701_c), EC 2.3.1.76
   Palmitoyl-CoA + Retinol ⇌ CoA + Retinol palmitate  (cytosol)
   Genes: 1580_._170_._peg_._1261

2. Acyl-CoA:retinol O-acyltransferase (rxn06160_c), EC 2.3.1.76
   Retinol + Acyl-CoA ⇌ CoA + H+ + Retinyl ester  (cytosol)
   Genes: 1580_._170_._peg_._1261

3. Retinol:NAD+ oxidoreductase (rxn01530_c), EC 1.1.1.1, 1.1.1.105
   NAD + Retinol ⇌ NADH + H+ + Retinal  (cytosol)
   Genes: 1580_._170_._peg_._1529 or 1580_._170_._peg_._1626 or 1580_._170_._peg_._1768 or 1580_._170_._peg_._2205 or 1580_._170_._peg_._2235

4. Palmitoyl-CoA:retinol O-acyltransferase (rxn11892_c), EC 2.3.1.76
   Palmitoyl-CoA + 11-cis-Retinol ⇌ CoA + 11-cis-Retinyl palmitate  (cytosol)
   Genes: 1580_._170_._peg_._1261

Genes: 1580_._170_._peg_._1261, 1580_._170_._peg_._1529, 1580_._170_._peg_._1626, 1580_._170_._peg_._1768, 1580_._170_._peg_._2205, 1580_._170_._peg_._2235